Pathway: Biosynthesis of cofactors - Galdieria sulphuraria
KEGG pathway gsl01240
Organism: Galdieria sulphuraria (Eukaryotes > Plants > Red algae > Bangiophyceae)
Projected from a reference pathway through KEGG orthologs, so not all of it need apply to this organism.
Class: Pathway map

[Heme biosynthesis, plants and bacteria, glutamate => heme (module M00121, complete in this genome)]
1) L-Glutamate => L-Glutamyl-tRNA(Glu). tRNA(Glu) + L-Glutamate + ATP <=> L-Glutamyl-tRNA(Glu) + Diphosphate + AMP (R05578, EC 6.1.1.17). Catalysed by glutamyl-tRNA synthetase: Gasu_18280, Gasu_27890.
2) L-Glutamyl-tRNA(Glu) => (S)-4-Amino-5-oxopentanoate. L-Glutamyl-tRNA(Glu) + NADPH + H+ <=> (S)-4-Amino-5-oxopentanoate + tRNA(Glu) + NADP+ (R04109, EC 1.2.1.70). Catalysed by glutamyl-tRNA reductase: Gasu_39730.
3) (S)-4-Amino-5-oxopentanoate => 5-Aminolevulinate. 5-Aminolevulinate <=> (S)-4-Amino-5-oxopentanoate (R02272, EC 5.4.3.8). Catalysed by glutamate-1-semialdehyde 2,1-aminomutase: Gasu_02530.
4) 5-Aminolevulinate => Porphobilinogen. 2 5-Aminolevulinate <=> Porphobilinogen + 2 H2O (R00036, EC 4.2.1.24). Catalysed by porphobilinogen synthase: Gasu_54890.
5) Porphobilinogen => Hydroxymethylbilane. 4 Porphobilinogen + H2O <=> Hydroxymethylbilane + 4 Ammonia (R00084, EC 2.5.1.61). Catalysed by hydroxymethylbilane synthase: Gasu_43810.
6) Hydroxymethylbilane => Uroporphyrinogen III. Hydroxymethylbilane <=> Uroporphyrinogen III + H2O (R03165, EC 4.2.1.75). Catalysed by uroporphyrinogen-III synthase: Gasu_13390.
7) Uroporphyrinogen III => Coproporphyrinogen III. Uroporphyrinogen III <=> Coproporphyrinogen III + 4 CO2 (R03197, EC 4.1.1.37). Catalysed by uroporphyrinogen decarboxylase: Gasu_52210.
8) Coproporphyrinogen III => Protoporphyrinogen IX. Coproporphyrinogen III + Oxygen <=> Protoporphyrinogen IX + 2 CO2 + 2 H2O (R03220, EC 1.3.3.3). Catalysed by coproporphyrinogen III oxidase: Gasu_14610, Gasu_19740.
9) Protoporphyrinogen IX => Protoporphyrin. Protoporphyrinogen IX + 3 Oxygen <=> Protoporphyrin + 3 Hydrogen peroxide (R03222, EC 1.3.3.4). Catalysed by protoporphyrinogen/coproporphyrinogen III oxidase: Gasu_09770.
10) Protoporphyrin => Heme. Protoporphyrin + Fe2+ <=> Heme + 2 H+ (R00310, EC 4.98.1.1). Catalysed by protoporphyrin/coproporphyrin ferrochelatase: Gasu_58560.

[Pyrimidine ribonucleotide biosynthesis, UMP => UDP/UTP,CDP/CTP (module M00052, complete in this genome)]
1) UMP <=> UDP. ATP + UMP <=> ADP + UDP (R00158, EC 2.7.4.14). Catalysed by UMP-CMP kinase: Gasu_21920, Gasu_34660.
2) UDP <=> UTP. ATP + UDP <=> ADP + UTP (R00156, EC 2.7.4.6). Catalysed by nucleoside-diphosphate kinase: Gasu_16250, Gasu_43480.
3) UTP => CTP. ATP + UTP + Ammonia <=> ADP + Orthophosphate + CTP (R00571, EC 6.3.4.2). Catalysed by CTP synthase: Gasu_02470. Alternatively: ATP + UTP + L-Glutamine + H2O <=> ADP + Orthophosphate + CTP + L-Glutamate (R00573, EC 6.3.4.2). Catalysed by CTP synthase: Gasu_02470.
4) CTP <=> CDP. ATP + CDP <=> ADP + CTP (R00570, EC 2.7.4.6). Catalysed by nucleoside-diphosphate kinase: Gasu_16250, Gasu_43480.

[Biotin biosynthesis, pimeloyl-ACP/CoA => biotin (module M00123, complete in this genome)]
1) Pimeloyl-[acyl-carrier protein] => 8-Amino-7-oxononanoate. Pimeloyl-[acyl-carrier protein] + L-Alanine <=> 8-Amino-7-oxononanoate + Acyl-carrier protein + CO2 (R10124, EC 2.3.1.47). Catalysed by 8-amino-7-oxononanoate synthase: Gasu_03220.
2) New starting compound: Pimeloyl-CoA => 8-Amino-7-oxononanoate. Pimeloyl-CoA + L-Alanine <=> 8-Amino-7-oxononanoate + CoA + CO2 (R03210, EC 2.3.1.47). Catalysed by 8-amino-7-oxononanoate synthase: Gasu_03220.
3) 8-Amino-7-oxononanoate => 7,8-Diaminononanoate. S-Adenosyl-L-methionine + 8-Amino-7-oxononanoate <=> S-Adenosyl-4-methylthio-2-oxobutanoate + 7,8-Diaminononanoate (R03231, EC 2.6.1.62). Catalysed by bifunctional dethiobiotin synthetase / spermidine---8-amino-7-oxononanoate transaminase: Gasu_42400.
4) 7,8-Diaminononanoate => Dethiobiotin. ATP + 7,8-Diaminononanoate + CO2 <=> ADP + Orthophosphate + Dethiobiotin (R03182, EC 6.3.3.3). Catalysed by bifunctional dethiobiotin synthetase / spermidine---8-amino-7-oxononanoate transaminase: Gasu_42400.
5) Dethiobiotin => Biotin. Dethiobiotin + Sulfur donor + 2 S-Adenosyl-L-methionine + 2 e- + 2 H+ <=> Biotin + 2 L-Methionine + 2 5'-Deoxyadenosine (R01078, EC 2.8.1.6). Catalysed by biotin synthase: Gasu_09530.

[Adenine ribonucleotide biosynthesis, IMP => ADP,ATP (module M00049, complete in this genome)]
1) IMP => N6-(1,2-Dicarboxyethyl)-AMP. GTP + IMP + L-Aspartate <=> GDP + Orthophosphate + N6-(1,2-Dicarboxyethyl)-AMP (R01135, EC 6.3.4.4). Catalysed by adenylosuccinate synthase: Gasu_55490.
2) N6-(1,2-Dicarboxyethyl)-AMP => AMP. N6-(1,2-Dicarboxyethyl)-AMP <=> Fumarate + AMP (R01083, EC 4.3.2.2). Catalysed by adenylosuccinate lyase: Gasu_28960.
3) AMP => ADP. ATP + AMP <=> 2 ADP (R00127, EC 2.7.4.3). Catalysed by adenylate kinase: Gasu_02550, Gasu_05370, Gasu_06420, Gasu_41080, Gasu_50690; adenylate kinase: Gasu_39230.
4) ADP => ATP. ATP + NDP <=> ADP + Nucleoside triphosphate (R00331, EC 2.7.4.6). Catalysed by nucleoside-diphosphate kinase: Gasu_16250, Gasu_43480.

[C1-unit interconversion, prokaryotes (module M00140, complete in this genome)]
1) Tetrahydrofolate => 5,10-Methylenetetrahydrofolate. 5,10-Methylenetetrahydrofolate + Glycine + H2O <=> Tetrahydrofolate + L-Serine (R00945, EC 2.1.2.1). Catalysed by glycine hydroxymethyltransferase: Gasu_21520, Gasu_25800, Gasu_44560.
2) 5,10-Methylenetetrahydrofolate <=> 5,10-Methenyltetrahydrofolate. 5,10-Methylenetetrahydrofolate + NADP+ <=> 5,10-Methenyltetrahydrofolate + NADPH (R01220, EC 1.5.1.5). Catalysed by methylenetetrahydrofolate dehydrogenase (NADP+) / methenyltetrahydrofolate cyclohydrolase: Gasu_13600.
3) 5,10-Methenyltetrahydrofolate <=> 10-Formyltetrahydrofolate. 5,10-Methenyltetrahydrofolate + H2O <=> 10-Formyltetrahydrofolate + H+ (R01655, EC 3.5.4.9). Catalysed by methylenetetrahydrofolate dehydrogenase (NADP+) / methenyltetrahydrofolate cyclohydrolase: Gasu_13600.
4) 10-Formyltetrahydrofolate => Tetrahydrofolate. Tetrahydrofolate + Formate + ATP <=> ADP + Orthophosphate + 10-Formyltetrahydrofolate (R00943, EC 6.3.4.3). Catalysed by formate--tetrahydrofolate ligase: Gasu_39810.

[Lipoic acid biosynthesis, plants and bacteria, octanoyl-ACP => dihydrolipoyl-E2/H (module M00881, complete in this genome)]
1) Octanoyl-[acp] => [Lipoyl-carrier protein E2]-N6-octanoyl-L-lysine. Octanoyl-[acp] + Lipoyl-carrier protein E2 <=> [Lipoyl-carrier protein E2]-N6-octanoyl-L-lysine + Acyl-carrier protein (R12427, EC 2.3.1.181). Catalysed by lipoyl(octanoyl) transferase: Gasu_24260.
2) [Lipoyl-carrier protein E2]-N6-octanoyl-L-lysine => Enzyme N6-(dihydrolipoyl)lysine. [Lipoyl-carrier protein E2]-N6-octanoyl-L-lysine + [Fe-S] cluster scaffold protein carrying a [4Fe-4S]2+ cluster + 2 S-Adenosyl-L-methionine + 2 Reduced [2Fe-2S] ferredoxin + 8 H+ <=> Enzyme N6-(dihydrolipoyl)lysine + [Fe-S] cluster scaffold protein + 2 Hydrogen sulfide + 4 Fe2+ + 2 L-Methionine + 2 5'-Deoxyadenosine + 2 Oxidized [2Fe-2S] ferredoxin (R12423, EC 2.8.1.8). Catalysed by lipoyl synthase: Gasu_20200, Gasu_38020.
3) From the substrate of step 1: Octanoyl-[acp] => [Glycine cleavage system H]-N6-octanoyl-L-lysine. Octanoyl-[acp] + Glycine cleavage system H <=> [Glycine cleavage system H]-N6-octanoyl-L-lysine + Acyl-carrier protein (R12428, EC 2.3.1.181). Catalysed by lipoyl(octanoyl) transferase: Gasu_24260.
4) [Glycine cleavage system H]-N6-octanoyl-L-lysine => Dihydrolipoylprotein. [Glycine cleavage system H]-N6-octanoyl-L-lysine + [Fe-S] cluster scaffold protein carrying a [4Fe-4S]2+ cluster + 2 S-Adenosyl-L-methionine + 2 Reduced [2Fe-2S] ferredoxin + 8 H+ <=> Dihydrolipoylprotein + [Fe-S] cluster scaffold protein + 2 Hydrogen sulfide + 4 Fe2+ + 2 L-Methionine + 2 5'-Deoxyadenosine + 2 Oxidized [2Fe-2S] ferredoxin (R12424, EC 2.8.1.8). Catalysed by lipoyl synthase: Gasu_20200, Gasu_38020.

[Plastoquinone biosynthesis, homogentisate + solanesyl-PP => plastoquinol (module M00933, complete in this genome)]
1) Homogentisate + all-trans-Nonaprenyl diphosphate => 2-Methyl-6-solanyl-1,4-benzoquinol. Homogentisate + all-trans-Nonaprenyl diphosphate <=> 2-Methyl-6-solanyl-1,4-benzoquinol + Diphosphate + CO2 (R08782, EC 2.5.1.117). Catalysed by homogentisate solanesyltransferase: Gasu_34090.
2) 2-Methyl-6-solanyl-1,4-benzoquinol => Plastoquinol-9. S-Adenosyl-L-methionine + 2-Methyl-6-solanyl-1,4-benzoquinol <=> S-Adenosyl-L-homocysteine + Plastoquinol-9 (R10709, EC 2.1.1.295). Catalysed by MPBQ/MSBQ methyltransferase: Gasu_48400.

[Pimeloyl-ACP biosynthesis, BioC-BioH pathway, malonyl-ACP => pimeloyl-ACP (module M00572, partly present)]
1) Malonyl-[acyl-carrier protein] => Malonyl-[acp] methyl ester. Reaction R09543. No gene is listed for this step.
2) Malonyl-[acp] methyl ester => 3-Ketoglutaryl-[acp] methyl ester. Malonyl-[acp] methyl ester + Malonyl-[acyl-carrier protein] <=> 3-Ketoglutaryl-[acp] methyl ester + CO2 + Acyl-carrier protein (R10115, EC 2.3.1.179). Catalysed by 3-oxoacyl-[acyl-carrier-protein] synthase II: Gasu_08550, Gasu_14230.
3) 3-Ketoglutaryl-[acp] methyl ester => 3-Hydroxyglutaryl-[acp] methyl ester. 3-Ketoglutaryl-[acp] methyl ester + NADPH + H+ <=> 3-Hydroxyglutaryl-[acp] methyl ester + NADP+ (R10116, EC 1.1.1.100). Catalysed by 3-oxoacyl-[acyl-carrier protein] reductase: Gasu_60850.
4) 3-Hydroxyglutaryl-[acp] methyl ester => Enoylglutaryl-[acp] methyl ester. 3-Hydroxyglutaryl-[acp] methyl ester <=> Enoylglutaryl-[acp] methyl ester + H2O (R10117, EC 4.2.1.59). Catalysed by 3-hydroxyacyl-[acyl-carrier-protein] dehydratase: Gasu_42260.
5) Enoylglutaryl-[acp] methyl ester => Glutaryl-[acp] methyl ester. Enoylglutaryl-[acp] methyl ester + NADPH + H+ <=> Glutaryl-[acp] methyl ester + NADP+ (R10118, EC 1.3.1.10). Catalysed by enoyl-[acyl-carrier protein] reductase I: Gasu_47760.
6) Glutaryl-[acp] methyl ester => 3-Ketopimeloyl-[acp] methyl ester. Glutaryl-[acp] methyl ester + Malonyl-[acyl-carrier protein] <=> 3-Ketopimeloyl-[acp] methyl ester + CO2 + Acyl-carrier protein (R10119, EC 2.3.1.179). Catalysed by 3-oxoacyl-[acyl-carrier-protein] synthase II: Gasu_08550, Gasu_14230.
7) 3-Ketopimeloyl-[acp] methyl ester => 3-Hydroxypimeloyl-[acp] methyl ester. 3-Ketopimeloyl-[acp] methyl ester + NADPH + H+ <=> 3-Hydroxypimeloyl-[acp] methyl ester + NADP+ (R10120, EC 1.1.1.100). Catalysed by 3-oxoacyl-[acyl-carrier protein] reductase: Gasu_60850.
8) 3-Hydroxypimeloyl-[acp] methyl ester => Enoylpimeloyl-[acp] methyl ester. 3-Hydroxypimeloyl-[acp] methyl ester <=> Enoylpimeloyl-[acp] methyl ester + H2O (R10121, EC 4.2.1.59). Catalysed by 3-hydroxyacyl-[acyl-carrier-protein] dehydratase: Gasu_42260.
9) Enoylpimeloyl-[acp] methyl ester => Pimeloyl-[acyl-carrier protein] methyl ester. Enoylpimeloyl-[acp] methyl ester + NADPH + H+ <=> Pimeloyl-[acyl-carrier protein] methyl ester + NADP+ (R10122, EC 1.3.1.10). Catalysed by enoyl-[acyl-carrier protein] reductase I: Gasu_47760.
10) Pimeloyl-[acyl-carrier protein] methyl ester => Pimeloyl-[acyl-carrier protein]. Reaction R09725. No gene is listed for this step.

[Heme biosynthesis, bacteria, glutamyl-tRNA => coproporphyrin III => heme (module M00926, partly present)]
1) L-Glutamyl-tRNA(Glu) => (S)-4-Amino-5-oxopentanoate. Reaction R04109 (Gasu_39730), as in step 2 of module M00121.
2) (S)-4-Amino-5-oxopentanoate => 5-Aminolevulinate. Reaction R02272 (Gasu_02530), as in step 3 of module M00121.
3) 5-Aminolevulinate => Porphobilinogen. Reaction R00036 (Gasu_54890), as in step 4 of module M00121.
4) Porphobilinogen => Hydroxymethylbilane. Reaction R00084 (Gasu_43810), as in step 5 of module M00121.
5) Hydroxymethylbilane => Uroporphyrinogen III. Reaction R03165 (Gasu_13390), as in step 6 of module M00121.
6) Uroporphyrinogen III => Coproporphyrinogen III. Reaction R03197 (Gasu_52210), as in step 7 of module M00121.
7) Coproporphyrinogen III => Coproporphyrin III. Coproporphyrinogen III + 3 Oxygen <=> Coproporphyrin III + 3 Hydrogen peroxide (R04178, EC 1.3.3.15). Catalysed by protoporphyrinogen/coproporphyrinogen III oxidase: Gasu_09770.
8) Coproporphyrin III => Fe-coproporphyrin III. Fe-coproporphyrin III + 2 H+ <=> Coproporphyrin III + Fe2+ (R11329, EC 4.99.1.9). Catalysed by protoporphyrin/coproporphyrin ferrochelatase: Gasu_58560.
9) Fe-coproporphyrin III => Heme. Reaction R11522. No gene is listed for this step.

[Riboflavin biosynthesis, plants and bacteria, GTP => riboflavin/FMN/FAD (module M00125, partly present)]
1) GTP => 2,5-Diamino-6-(5-phospho-D-ribosylamino)pyrimidin-4(3H)-one. GTP + 4 H2O <=> Formate + 2,5-Diamino-6-(5-phospho-D-ribosylamino)pyrimidin-4(3H)-one + 2 Orthophosphate (R00425, EC 3.5.4.25). Catalysed by 3,4-dihydroxy 2-butanone 4-phosphate synthase / GTP cyclohydrolase II: Gasu_29560.
2) 2,5-Diamino-6-(5-phospho-D-ribosylamino)pyrimidin-4(3H)-one => 5-Amino-6-(5'-phosphoribosylamino)uracil. Reaction R03459. No gene is listed for this step.
3) 5-Amino-6-(5'-phosphoribosylamino)uracil => 5-Amino-6-(5'-phospho-D-ribitylamino)uracil. Reaction R03458. No gene is listed for this step.
4) 5-Amino-6-(5'-phospho-D-ribitylamino)uracil => 5-Amino-6-(1-D-ribitylamino)uracil. 5-Amino-6-(5'-phospho-D-ribitylamino)uracil + H2O <=> 5-Amino-6-(1-D-ribitylamino)uracil + Orthophosphate (R07280, EC 3.1.3.104). Catalysed by FMN hydrolase / 5-amino-6-(5-phospho-D-ribitylamino)uracil phosphatase: Gasu_23090.
5) New starting compound: D-Ribulose 5-phosphate => L-3,4-Dihydroxybutan-2-one 4-phosphate. D-Ribulose 5-phosphate <=> L-3,4-Dihydroxybutan-2-one 4-phosphate + Formate (R07281, EC 4.1.99.12). Catalysed by 3,4-dihydroxy 2-butanone 4-phosphate synthase / GTP cyclohydrolase II: Gasu_29560.
6) 5-Amino-6-(1-D-ribitylamino)uracil + L-3,4-Dihydroxybutan-2-one 4-phosphate => 6,7-Dimethyl-8-(D-ribityl)lumazine. 5-Amino-6-(1-D-ribitylamino)uracil + L-3,4-Dihydroxybutan-2-one 4-phosphate <=> 6,7-Dimethyl-8-(D-ribityl)lumazine + 2 H2O + Orthophosphate (R04457, EC 2.5.1.78). Catalysed by 6,7-dimethyl-8-ribityllumazine synthase: Gasu_24290.
7) 6,7-Dimethyl-8-(D-ribityl)lumazine => Riboflavin. 2 6,7-Dimethyl-8-(D-ribityl)lumazine <=> Riboflavin + 5-Amino-6-(1-D-ribitylamino)uracil (R00066, EC 2.5.1.9). Catalysed by riboflavin synthase: Gasu_24440.
8) Riboflavin => FMN. ATP + Riboflavin <=> ADP + FMN (R00549, EC 2.7.1.26). Catalysed by riboflavin kinase: Gasu_37890.
9) FMN => FAD. Reaction R00161. No gene is listed for this step.

[De novo pyrimidine biosynthesis, glutamine (+ PRPP) => UMP (module M00051, partly present)]
1) L-Glutamine => Carbamoyl phosphate. 2 ATP + L-Glutamine + HCO3- + H2O <=> 2 ADP + Orthophosphate + L-Glutamate + Carbamoyl phosphate (R00575, EC 6.3.5.5). Catalysed by carbamoyl-phosphate synthase large subunit: Gasu_13380; carbamoyl-phosphate synthase / aspartate carbamoyltransferase / dihydroorotase: Gasu_42540.
2) Carbamoyl phosphate => N-Carbamoyl-L-aspartate. Carbamoyl phosphate + L-Aspartate <=> Orthophosphate + N-Carbamoyl-L-aspartate (R01397, EC 2.1.3.2). Catalysed by carbamoyl-phosphate synthase / aspartate carbamoyltransferase / dihydroorotase: Gasu_42540.
3) N-Carbamoyl-L-aspartate => (S)-Dihydroorotate. (S)-Dihydroorotate + H2O <=> N-Carbamoyl-L-aspartate (R01993, EC 3.5.2.3). Catalysed by dihydroorotase: Gasu_14330; carbamoyl-phosphate synthase / aspartate carbamoyltransferase / dihydroorotase: Gasu_42540.
4) (S)-Dihydroorotate => Orotate. (S)-Dihydroorotate + Quinone <=> Orotate + Hydroquinone (R01868, EC 1.3.5.2). Catalysed by dihydroorotate dehydrogenase: Gasu_10200, Gasu_62320.
5) Orotate + 5-Phospho-alpha-D-ribose 1-diphosphate => Orotidine 5'-phosphate. Orotidine 5'-phosphate + Diphosphate <=> Orotate + 5-Phospho-alpha-D-ribose 1-diphosphate (R01870, EC 2.4.2.10). Catalysed by uridine monophosphate synthetase: Gasu_43430.
6) Orotidine 5'-phosphate => UMP. Orotidine 5'-phosphate <=> UMP + CO2 (R00965, EC 4.1.1.23). Catalysed by uridine monophosphate synthetase: Gasu_43430.

[NAD biosynthesis, tryptophan => quinolinate => NAD (module M00912, partly present)]
1) L-Tryptophan => L-Formylkynurenine. L-Tryptophan + Oxygen <=> L-Formylkynurenine (R00678, EC 1.13.11.11). Catalysed by tryptophan 2,3-dioxygenase: Gasu_36390.
2) L-Formylkynurenine => L-Kynurenine. Reaction R01959. No gene is listed for this step.
3) L-Kynurenine => 3-Hydroxy-L-kynurenine. L-Kynurenine + Oxygen + NADPH + H+ <=> 3-Hydroxy-L-kynurenine + NADP+ + H2O (R01960, EC 1.14.13.9). Catalysed by kynurenine 3-monooxygenase: Gasu_15330.
4) 3-Hydroxy-L-kynurenine => 3-Hydroxyanthranilate. 3-Hydroxy-L-kynurenine + H2O <=> 3-Hydroxyanthranilate + L-Alanine (R02668, EC 3.7.1.3). Catalysed by kynureninase: Gasu_58770.
5) 3-Hydroxyanthranilate => 2-Amino-3-carboxymuconate semialdehyde. 3-Hydroxyanthranilate + Oxygen <=> 2-Amino-3-carboxymuconate semialdehyde (R02665, EC 1.13.11.6). Catalysed by 3-hydroxyanthranilate 3,4-dioxygenase: Gasu_26800, Gasu_58760.
6) 2-Amino-3-carboxymuconate semialdehyde => Quinolinate. Quinolinate + H2O <=> 2-Amino-3-carboxymuconate semialdehyde (R04293). Non-enzymatic.
7) Quinolinate => Nicotinate D-ribonucleotide. Reaction R03348. No gene is listed for this step.
8) Nicotinate D-ribonucleotide => Deamino-NAD+. ATP + Nicotinate D-ribonucleotide <=> Diphosphate + Deamino-NAD+ (R03005, EC 2.7.7.1, 2.7.7.18). Catalysed by nicotinamide mononucleotide adenylyltransferase: Gasu_23330.
9) Deamino-NAD+ => NAD+. ATP + Deamino-NAD+ + L-Glutamine + H2O <=> AMP + Diphosphate + NAD+ + L-Glutamate (R00257, EC 6.3.5.1). Catalysed by NAD+ synthase (glutamine-hydrolysing): Gasu_23340.

[Ascorbate biosynthesis, animals, glucose-1P => ascorbate (module M00129, partly present)]
1) D-Glucose 1-phosphate => UDP-glucose. UTP + D-Glucose 1-phosphate <=> Diphosphate + UDP-glucose (R00289, EC 2.7.7.9). Catalysed by UTP--glucose-1-phosphate uridylyltransferase: Gasu_00860.
2) UDP-glucose => UDP-glucuronate. UDP-glucose + H2O + 2 NAD+ <=> UDP-glucuronate + 2 NADH + 2 H+ (R00286, EC 1.1.1.22). Catalysed by UDPglucose 6-dehydrogenase: Gasu_18430, Gasu_50150, Gasu_58190.
3) UDP-glucuronate => beta-D-Glucuronoside. Reaction R01383. No gene is listed for this step.
4) beta-D-Glucuronoside => D-Glucuronate. Reaction R01478. No gene is listed for this step.
5) D-Glucuronate => L-Gulonate. L-Gulonate + NADP+ <=> D-Glucuronate + NADPH + H+ (R01481, EC 1.1.1.2). Catalysed by alcohol dehydrogenase (NADP+): Gasu_23120.
6) L-Gulonate => L-Gulono-1,4-lactone. Reaction R02933. No gene is listed for this step.
7) L-Gulono-1,4-lactone => Ascorbate. L-Gulono-1,4-lactone + Oxygen <=> L-xylo-Hexulonolactone + Hydrogen peroxide (R03184, EC 1.1.3.8). Catalysed by L-gulonolactone oxidase: Gasu_21710. Then: Ascorbate <=> L-xylo-Hexulonolactone (R00647). Non-enzymatic. Alternatively: L-Gulono-1,4-lactone + Oxygen <=> Ascorbate + Hydrogen peroxide (R10053, EC 1.1.3.8). Catalysed by L-gulonolactone oxidase: Gasu_21710.

[Ascorbate biosynthesis, plants, fructose-6P => ascorbate (module M00114, partly present)]
1) D-Fructose 6-phosphate => D-Mannose 6-phosphate. D-Mannose 6-phosphate <=> D-Fructose 6-phosphate (R00772, EC 5.3.1.8). Catalysed by mannose-6-phosphate isomerase: Gasu_38450.
2) D-Mannose 6-phosphate <=> D-Mannose 1-phosphate (R01818, EC 5.4.2.8). Catalysed by phosphomannomutase: Gasu_47860.
3) D-Mannose 1-phosphate => GDP-mannose. GTP + D-Mannose 1-phosphate <=> Diphosphate + GDP-mannose (R00885, EC 2.7.7.13). Catalysed by mannose-1-phosphate guanylyltransferase: Gasu_21890, Gasu_27870.
4) GDP-mannose <=> GDP-L-galactose (R00889, EC 5.1.3.18). Catalysed by GDP-D-mannose 3', 5'-epimerase: Gasu_54810.
5) GDP-L-galactose => beta-L-Galactose 1-phosphate. Reaction R07678. No gene is listed for this step.
6) beta-L-Galactose 1-phosphate => L-Galactose. Reaction R07674. No gene is listed for this step.
7) L-Galactose => L-Galactono-1,4-lactone. Reaction R07675. No gene is listed for this step.
8) L-Galactono-1,4-lactone => Ascorbate. Reaction R00640. No gene is listed for this step.

[Pantothenate biosynthesis, valine/L-aspartate => pantothenate (module M00119, partly present)]
1) L-Valine <=> 3-Methyl-2-oxobutanoic acid. L-Valine + 2-Oxoglutarate <=> 3-Methyl-2-oxobutanoic acid + L-Glutamate (R01214, EC 2.6.1.42). Catalysed by branched-chain amino acid aminotransferase: Gasu_03710, Gasu_09410.
2) 3-Methyl-2-oxobutanoic acid => 2-Dehydropantoate. 5,10-Methylenetetrahydrofolate + 3-Methyl-2-oxobutanoic acid + H2O <=> Tetrahydrofolate + 2-Dehydropantoate (R01226, EC 2.1.2.11). Catalysed by 3-methyl-2-oxobutanoate hydroxymethyltransferase: Gasu_13400.
3) 2-Dehydropantoate => (R)-Pantoate. Reaction R02472. No gene is listed for this step.
4) New starting compound: L-Aspartate => beta-Alanine. Reaction R00489. No gene is listed for this step.
5) (R)-Pantoate + beta-Alanine => Pantothenate. ATP + (R)-Pantoate + beta-Alanine <=> AMP + Diphosphate + Pantothenate (R02473, EC 6.3.2.1). Catalysed by pantoate--beta-alanine ligase: Gasu_09660.

[Coenzyme A biosynthesis, pantothenate => CoA (module M00120, partly present)]
1) Pantothenate => D-4'-Phosphopantothenate. ATP + Pantothenate <=> ADP + D-4'-Phosphopantothenate (R03018, EC 2.7.1.33). Catalysed by type II pantothenate kinase: Gasu_22790.
2) D-4'-Phosphopantothenate => (R)-4'-Phosphopantothenoyl-L-cysteine. ATP + D-4'-Phosphopantothenate + L-Cysteine <=> AMP + Diphosphate + (R)-4'-Phosphopantothenoyl-L-cysteine (R04230, EC 6.3.2.51). Catalysed by phosphopantothenate---cysteine ligase (ATP): Gasu_28840.
3) (R)-4'-Phosphopantothenoyl-L-cysteine => Pantetheine 4'-phosphate. (R)-4'-Phosphopantothenoyl-L-cysteine <=> Pantetheine 4'-phosphate + CO2 (R03269, EC 4.1.1.36). Catalysed by phosphopantothenoylcysteine decarboxylase: Gasu_05620.
4) Pantetheine 4'-phosphate => Dephospho-CoA. Reaction R03035. No gene is listed for this step.
5) Dephospho-CoA => CoA. Reaction R00130. No gene is listed for this step.

[Molybdenum cofactor biosynthesis, GTP => molybdenum cofactor (module M00880, partly present)]
1) GTP => (8S)-3',8-Cyclo-7,8-dihydroguanosine 5'-triphosphate. Reaction R09394. No gene is listed for this step.
2) (8S)-3',8-Cyclo-7,8-dihydroguanosine 5'-triphosphate => Precursor Z. Reaction R11372. No gene is listed for this step.
3) Precursor Z => Molybdopterin. Precursor Z + 2 Thiocarboxy-[sulfur-carrier protein] <=> Molybdopterin + 2 Sulfur-carrier protein (R09395, EC 2.8.1.12). Catalysed by molybdopterin synthase catalytic subunit: Gasu_14210.
4) Molybdopterin => Adenylated molybdopterin. ATP + Molybdopterin <=> Diphosphate + Adenylated molybdopterin (R09726, EC 2.7.7.75). Catalysed by gephyrin: Gasu_05760.
5) Adenylated molybdopterin => Molybdoenzyme molybdenum cofactor. Adenylated molybdopterin + Molybdate <=> Molybdoenzyme molybdenum cofactor + AMP + H2O (R09735, EC 2.10.1.1). Catalysed by gephyrin: Gasu_05760.

[Glutathione biosynthesis, glutamate => glutathione (module M00118, partly present)]
1) L-Glutamate => gamma-L-Glutamyl-L-cysteine. ATP + L-Glutamate + L-Cysteine <=> ADP + Orthophosphate + gamma-L-Glutamyl-L-cysteine (R00894, EC 6.3.2.2). Catalysed by glutamate---cysteine ligase catalytic subunit: Gasu_49180.
2) gamma-L-Glutamyl-L-cysteine => Glutathione. ATP + gamma-L-Glutamyl-L-cysteine + Glycine <=> ADP + Orthophosphate + Glutathione (R00497, EC 6.3.2.3). Catalysed by glutathione synthase: Gasu_23260.

[Further reactions]
  2-Phytyl-1,4-naphthoquinone => Demethylphylloquinol. 2-Phytyl-1,4-naphthoquinone + NADPH + H+ <=> Demethylphylloquinol + NADP+ (R11061, EC 1.6.5.12). Catalysed by demethylphylloquinone reductase: Gasu_20690.
  Aminoimidazole ribotide => 4-Amino-2-methyl-5-(phosphooxymethyl)pyrimidine. Aminoimidazole ribotide + S-Adenosyl-L-methionine <=> 4-Amino-2-methyl-5-(phosphooxymethyl)pyrimidine + 5'-Deoxyadenosine + L-Methionine + Formate + CO (R03472, EC 4.1.99.17). Catalysed by phosphomethylpyrimidine synthase: Gasu_18050.
  4-Hydroxybenzoate + all-trans-Polyprenyl diphosphate => 4-Hydroxy-3-polyprenylbenzoate. all-trans-Polyprenyl diphosphate + 4-Hydroxybenzoate <=> 4-Hydroxy-3-polyprenylbenzoate + Diphosphate (R05000, EC 2.5.1.39). Catalysed by 4-hydroxybenzoate polyprenyltransferase: Gasu_03980.
  2-Methoxy-6-all-trans-polyprenyl-1,4-benzoquinol => 5-Methoxy-2-methyl-3-(all-trans-polyprenyl)benzene-1,4-diol. S-Adenosyl-L-methionine + 2-Methoxy-6-all-trans-polyprenyl-1,4-benzoquinol <=> S-Adenosyl-L-homocysteine + 5-Methoxy-2-methyl-3-(all-trans-polyprenyl)benzene-1,4-diol (R09737, EC 2.1.1.201). Catalysed by 2-methoxy-6-polyprenyl-1,4-benzoquinol methylase: Gasu_34190.
  Cob(II)yrinate a,c diamide => Adenosyl cobyrinate a,c diamide. 2 ATP + 2 Cob(II)yrinate a,c diamide + [Reduced NADPH---hemoprotein reductase] <=> 2 Triphosphate + 2 Adenosyl cobyrinate a,c diamide + [Oxidized NADPH---hemoprotein reductase] (R12184, EC 2.5.1.17). Catalysed by cob(I)alamin adenosyltransferase: Gasu_12460.
  4-Hydroxy-3-polyprenylbenzoate => 3,4-Dihydroxy-5-polyprenylbenzoate. 4-Hydroxy-3-polyprenylbenzoate + 2 Reduced [2Fe-2S] ferredoxin + Oxygen + 2 H+ <=> 3,4-Dihydroxy-5-polyprenylbenzoate + 2 Oxidized [2Fe-2S] ferredoxin + H2O (R08770, EC 1.14.15.45). Catalysed by 4-hydroxy-3-polyprenylbenzoate 5-hydroxylase / 2-methoxy-6-polyprenylphenol 4-hydroxylase: Gasu_55330.
  3-Methoxy-4-hydroxy-5-polyprenylbenzoate => 2-Polyprenyl-6-methoxyphenol. 3-Methoxy-4-hydroxy-5-polyprenylbenzoate <=> 2-Polyprenyl-6-methoxyphenol + CO2 (R08772, EC 4.1.1.130). Catalysed by 4-hydroxy-3-methoxy-5-polyprenylbenzoate decarboxylase: Gasu_43410.
  Sirohydrochlorin => Siroheme. Siroheme + 2 H+ <=> Fe2+ + Sirohydrochlorin (R02864, EC 4.99.1.4). Catalysed by sirohydrochlorin ferrochelatase: Gasu_52630.
  6-(Hydroxymethyl)-7,8-dihydropterin => Dihydropteroate. 6-(Hydroxymethyl)-7,8-dihydropterin + 4-Aminobenzoate <=> Dihydropteroate + H2O (R03066, EC 2.5.1.15). Catalysed by 2-amino-4-hydroxy-6-hydroxymethyldihydropteridine diphosphokinase / dihydropteroate synthase: Gasu_52790.
  6-Hydroxymethyl-7,8-dihydropterin diphosphate => Dihydropteroate. 6-Hydroxymethyl-7,8-dihydropterin diphosphate + 4-Aminobenzoate <=> Diphosphate + Dihydropteroate (R03067, EC 2.5.1.15). Catalysed by 2-amino-4-hydroxy-6-hydroxymethyldihydropteridine diphosphokinase / dihydropteroate synthase: Gasu_52790.
  Dihydrofolate <=> Tetrahydrofolate. Tetrahydrofolate + NAD+ <=> Dihydrofolate + NADH + H+ (R00936, EC 1.5.1.3). Catalysed by dihydrofolate reductase / thymidylate synthase: Gasu_03410.
  Dihydrofolate <=> Tetrahydrofolate. Tetrahydrofolate + NADP+ <=> Dihydrofolate + NADPH + H+ (R00939, EC 1.5.1.3). Catalysed by dihydrofolate reductase / thymidylate synthase: Gasu_03410.
  2-Oxo-3-hydroxy-4-phosphobutanoate <=> O-Phospho-4-hydroxy-L-threonine. O-Phospho-4-hydroxy-L-threonine + 2-Oxoglutarate <=> 2-Oxo-3-hydroxy-4-phosphobutanoate + L-Glutamate (R05085, EC 2.6.1.52). Catalysed by phosphoserine aminotransferase: Gasu_39840.
  Pyridoxine phosphate => Pyridoxal phosphate. Pyridoxine phosphate + Oxygen <=> Hydrogen peroxide + Pyridoxal phosphate (R00278, EC 1.4.3.5). Catalysed by pyridoxamine 5'-phosphate oxidase: Gasu_00430.
  Thiamine => Thiamin diphosphate. ATP + Thiamine <=> AMP + Thiamin diphosphate (R00619, EC 2.7.6.2). Catalysed by thiamine pyrophosphokinase: Gasu_08050.
  3-Aminopropanal => beta-Alanine. 3-Aminopropanal + NAD+ + H2O <=> beta-Alanine + NADH + H+ (R00904, EC 1.2.1.3). Catalysed by aldehyde dehydrogenase (NAD+): Gasu_19210, Gasu_27930, Gasu_63180.
  8-Amino-7-(carboxyamino)nonanoate => Dethiobiotin. 8-Amino-7-(carboxyamino)nonanoate + ATP <=> Dethiobiotin + ADP + Orthophosphate (R12934, EC 6.3.3.3). Catalysed by bifunctional dethiobiotin synthetase / spermidine---8-amino-7-oxononanoate transaminase: Gasu_42400.
  D-Ribose 5-phosphate + D-Glyceraldehyde 3-phosphate + L-Glutamine => Pyridoxal phosphate. D-Ribose 5-phosphate + D-Glyceraldehyde 3-phosphate + L-Glutamine <=> Pyridoxal phosphate + L-Glutamate + 3 H2O + Orthophosphate (R10089, EC 4.3.3.6). Catalysed by pyridoxal 5'-phosphate synthase pdxS subunit: Gasu_12160; pyridoxal 5'-phosphate synthase pdxT subunit: Gasu_54240.
  Phytyl diphosphate + Homogentisate => 2-Methyl-6-phytylquinol. Phytyl diphosphate + Homogentisate <=> 2-Methyl-6-phytylquinol + Diphosphate + CO2 (R07500, EC 2.5.1.115). Catalysed by homogentisate phytyltransferase / homogentisate geranylgeranyltransferase: Gasu_32880.
  2-Methyl-6-phytylquinol => 2,3-Dimethyl-5-phytylquinol. 2-Methyl-6-phytylquinol + S-Adenosyl-L-methionine <=> 2,3-Dimethyl-5-phytylquinol + S-Adenosyl-L-homocysteine (R07501, EC 2.1.1.295). Catalysed by MPBQ/MSBQ methyltransferase: Gasu_48400.
  gamma-Tocopherol => alpha-Tocopherol. S-Adenosyl-L-methionine + gamma-Tocopherol <=> S-Adenosyl-L-homocysteine + alpha-Tocopherol (R07236, EC 2.1.1.95). Catalysed by tocopherol O-methyltransferase: Gasu_24450.
  delta-Tocopherol => beta-Tocopherol. delta-Tocopherol + S-Adenosyl-L-methionine <=> beta-Tocopherol + S-Adenosyl-L-homocysteine (R07504, EC 2.1.1.95). Catalysed by tocopherol O-methyltransferase: Gasu_24450.
  Phylloquinone => Phylloquinol. Phylloquinone + NADH + H+ <=> Phylloquinol + NAD+ (R03816, EC 1.6.5.2). Catalysed by NAD(P)H dehydrogenase (quinone): Gasu_09450, Gasu_16960, Gasu_45280, Gasu_59270.
  Heme => Heme O. Heme + H2O + trans,trans-Farnesyl diphosphate <=> Heme O + Diphosphate (R07411, EC 2.5.1.141). Catalysed by heme o synthase: Gasu_53250.
  GTP => 7,8-Dihydroneopterin 3'-triphosphate. GTP + H2O <=> 7,8-Dihydroneopterin 3'-triphosphate + Formate (R00424, EC 3.5.4.16). Catalysed by GTP cyclohydrolase IA: Gasu_61150.
  7,8-Dihydroneopterin 3'-triphosphate => 6-Pyruvoyltetrahydropterin. 7,8-Dihydroneopterin 3'-triphosphate <=> 6-Pyruvoyltetrahydropterin + Triphosphate (R04286, EC 4.2.3.12). Catalysed by 6-pyruvoyltetrahydropterin/6-carboxytetrahydropterin synthase: Gasu_52500.
  Menaquinone => Menaquinol. Menaquinone + H+ + NADH <=> Menaquinol + NAD+ (R02964, EC 1.6.5.2). Catalysed by NAD(P)H dehydrogenase (quinone): Gasu_09450, Gasu_16960, Gasu_45280, Gasu_59270.
  NAD+ => NADP+. ATP + NAD+ <=> ADP + NADP+ (R00104, EC 2.7.1.23). Catalysed by NAD+ kinase: Gasu_03550, Gasu_08370.
  Dihydrofolate <=> Folate. Dihydrofolate + NAD+ <=> Folate + NADH + H+ (R02235, EC 1.5.1.3). Catalysed by dihydrofolate reductase / thymidylate synthase: Gasu_03410.
  Folate => Tetrahydrofolate. Tetrahydrofolate + 2 NAD+ <=> Folate + 2 NADH + 2 H+ (R00937, EC 1.5.1.3). Catalysed by dihydrofolate reductase / thymidylate synthase: Gasu_03410.
  Folate => Tetrahydrofolate. Tetrahydrofolate + 2 NADP+ <=> Folate + 2 NADPH + 2 H+ (R00940, EC 1.5.1.3). Catalysed by dihydrofolate reductase / thymidylate synthase: Gasu_03410.
  Dihydrofolate <=> Folate. Dihydrofolate + NADP+ <=> Folate + NADPH + H+ (R02236, EC 1.5.1.3). Catalysed by dihydrofolate reductase / thymidylate synthase: Gasu_03410.
  UDP-glucuronate <=> UDP-D-galacturonate (R01385, EC 5.1.3.6). Catalysed by UDP-glucuronate 4-epimerase: Gasu_34330.
  Enzyme N6-(dihydrolipoyl)lysine <=> Enzyme N6-(lipoyl)lysine. Enzyme N6-(dihydrolipoyl)lysine + NAD+ <=> Enzyme N6-(lipoyl)lysine + NADH + H+ (R07618, EC 1.8.1.4). Catalysed by dihydrolipoyl dehydrogenase: Gasu_15110, Gasu_58060.
  L-Methionine => S-Adenosyl-L-methionine. Orthophosphate + Diphosphate + S-Adenosyl-L-methionine <=> ATP + L-Methionine + H2O (R00177, EC 2.5.1.6). Catalysed by S-adenosylmethionine synthetase: Gasu_03900, Gasu_57820.
  Nicotinate => Nicotinate D-ribonucleotide. Nicotinate D-ribonucleotide + Diphosphate + ADP + Orthophosphate <=> Nicotinate + 5-Phospho-alpha-D-ribose 1-diphosphate + ATP + H2O + H+ (R01724, EC 6.3.4.21). Catalysed by nicotinate phosphoribosyltransferase: Gasu_54910.
  Cob(I)alamin => Cobamide coenzyme. ATP + Cob(I)alamin <=> Triphosphate + Cobamide coenzyme (R01492, EC 2.5.1.17). Catalysed by cob(I)alamin adenosyltransferase: Gasu_12460.
  3-(4-Hydroxyphenyl)pyruvate => Homogentisate. 3-(4-Hydroxyphenyl)pyruvate + Oxygen <=> Homogentisate + CO2 (R02521, EC 1.13.11.27). Catalysed by 4-hydroxyphenylpyruvate dioxygenase: Gasu_04970, Gasu_45330.
  L-Cysteine => [Enzyme]-S-sulfanylcysteine. [Enzyme]-cysteine + L-Cysteine <=> [Enzyme]-S-sulfanylcysteine + L-Alanine (R07460, EC 2.8.1.7). Catalysed by cysteine desulfurase: Gasu_51770.

[Modules complete in this genome]
  Adenine ribonucleotide biosynthesis, IMP => ADP,ATP (M00049)
  Pyrimidine ribonucleotide biosynthesis, UMP => UDP/UTP,CDP/CTP (M00052)
  C1-unit interconversion, prokaryotes (M00140)
  Heme biosynthesis, plants and bacteria, glutamate => heme (M00121)
  Biotin biosynthesis, pimeloyl-ACP/CoA => biotin (M00123)
  Lipoic acid biosynthesis, plants and bacteria, octanoyl-ACP => dihydrolipoyl-E2/H (M00881)
  Plastoquinone biosynthesis, homogentisate + solanesyl-PP => plastoquinol (M00933)
  Pyridoxal phosphate biosynthesis, R5P + glyceraldehyde-3P + glutamine => pyridoxal-P (M00916)
